L-isoleucine biosynthesis IV in an organism or community that the file does not name
Subsystem of akk_GCF_026072915.1 (Zhangjyfree/fast-mic-manuscript), a genome-scale metabolic model of an organism or community that the file does not name. It holds 15 reactions and 4 genes.

1. L-Leucine:2-oxoglutarate aminotransferase (rxn00806_c0), EC 2.6.1.42
   2-Oxoglutarate + L-Leucine <=> L-Glutamate + 4MOP  (cytosol)

2. L-Valine:2-oxoglutarate aminotransferase (rxn00903_c0), EC 2.6.1.42
   2-Oxoglutarate + L-Valine <=> L-Glutamate + 3-Methyl-2-oxobutanoate  (cytosol)

3. L-Isoleucine:2-oxoglutarate aminotransferase (rxn01575_c0), EC 2.6.1.42
   2-Oxoglutarate + L-Isoleucine <=> L-Glutamate + 3MOP  (cytosol)

4. 2,3-Dihydroxy-3-methylbutanoate hydro-lyase (rxn00898_c0), EC 4.2.1.9
   2,3-Dihydroxy-isovalerate => H2O + 3-Methyl-2-oxobutanoate  (cytosol)
   Genes: NZ_AP025943_1_1292

5. (R)-2,3-Dihydroxy-3-methylbutanoate hydro-lyase (rxn15467_c0), EC 4.2.1.9
   (2R)-2,3-dihydroxy-3-methylbutanoate => H2O + 3-Methyl-2-oxobutanoate  (cytosol)
   Genes: NZ_AP025943_1_1292

6. pyruvate:pyruvate acetaldehydetransferase (decarboxylating) (rxn00003_c0), EC 2.2.1.6
   H+ + 2 Pyruvate => CO2 + ALCTT  (cytosol)
   Genes: NZ_AP025943_1_90

7. 2-Acetolactate pyruvate-lyase (carboxylating) (rxn02185_c0), EC 2.2.1.6
   ALCTT + TPP <=> Pyruvate + 2-Hydroxyethyl-ThPP  (cytosol)
   Genes: NZ_AP025943_1_90

8. pyruvate:thiamin diphosphate acetaldehydetransferase (decarboxylating) (rxn00011_c0), EC 2.2.1.6
   H+ + Pyruvate + TPP => CO2 + 2-Hydroxyethyl-ThPP  (cytosol)
   Genes: NZ_AP025943_1_90 and NZ_AP025943_1_908

9. (S)-2-Aceto-2-hydroxybutanoate pyruvate-lyase (carboxylating) (rxn03194_c0), EC 2.2.1.6
   2-Hydroxyethyl-ThPP + 2-Oxobutyrate <=> TPP + 2-Aceto-2-hydroxybutanoate  (cytosol)
   Genes: NZ_AP025943_1_90

10. (S)-2-Acetolactate pyruvate-lyase (carboxylating) (rxn15491_c0), EC 2.2.1.6
   TPP + (2S)-2-hydroxy-2-methyl-3-oxobutanoate <=> Pyruvate + 2-Hydroxyethyl-ThPP  (cytosol)
   Genes: NZ_AP025943_1_90

11. pyruvate:2-oxobutanoate acetaldehydetransferase (decarboxylating) (rxn08043_c0), EC 2.2.1.6
   H+ + Pyruvate + 2-Oxobutyrate => CO2 + 2-Aceto-2-hydroxybutanoate  (cytosol)
   Genes: NZ_AP025943_1_90

12. ketol-acid reductoisomerase (2-Acetolactate) (rxn08764_c0), EC 1.1.1.86
   H+ + NADPH + 2-Aceto-2-hydroxybutanoate <=> NADP + 2,3-Dihydroxy-3-methylvalerate  (cytosol)
   Genes: NZ_AP025943_1_1604

13. (R)-2,3-Dihydroxy-3-methylpentanoate hydro-lyase (rxn03437_c0), EC 4.2.1.9
   2,3-Dihydroxy-3-methylvalerate => H2O + 3MOP  (cytosol)
   Genes: NZ_AP025943_1_1292

14. dihydroxy-acid dehydratase (2,3-dihydroxy-3-methylpentanoate) (rxn09889_c0), EC 4.2.1.9
   2,3-Dihydroxy-3-methylvalerate => H2O + (R)-2-Oxo-3-methylpentanoate  (cytosol)
   Genes: NZ_AP025943_1_1292

15. pyruvate:pyruvate acetaldehydetransferase (decarboxylating) (rxn15021_c0), EC 2.2.1.6
   H+ + 2 Pyruvate => CO2 + (2S)-2-hydroxy-2-methyl-3-oxobutanoate  (cytosol)
   Genes: NZ_AP025943_1_90